Valine, leucine and isoleucine biosynthesis - Burkholderia mallei 2002734299
KEGG pathway bmab00290
Organism: Burkholderia mallei 2002734299 (Prokaryotes > Bacteria > Betaproteobacteria > Burkholderia)
Genes are placed on KEGG's reference pathway by orthology. The organism may not use every step.
Class: Metabolism > Amino acid metabolism

[Valine/isoleucine biosynthesis, pyruvate => valine / 2-oxobutanoate => isoleucine (module M00019, complete in this genome)]
1) Pyruvate => (S)-2-Acetolactate. (S)-2-Acetolactate + CO2 <=> 2 Pyruvate (R00226, EC 2.2.1.6). Catalysed by acetolactate synthase I/II/III large subunit: BM45_3278, BM45_4303, BM45_2916, ilvB (BM45_2180); acetolactate synthase I/III small subunit: ilvN (BM45_2179).
2) (S)-2-Acetolactate <=> 3-Hydroxy-3-methyl-2-oxobutanoic acid (R05071, EC 1.1.1.86). Catalysed by ketol-acid reductoisomerase: BM45_3821, ilvC (BM45_2178).
3) 3-Hydroxy-3-methyl-2-oxobutanoic acid <=> (R)-2,3-Dihydroxy-3-methylbutanoate. (R)-2,3-Dihydroxy-3-methylbutanoate + NADP+ <=> 3-Hydroxy-3-methyl-2-oxobutanoic acid + NADPH + H+ (R04440, EC 1.1.1.86). Catalysed by ketol-acid reductoisomerase: BM45_3821, ilvC.
  Alternative to steps 2-3: (S)-2-Acetolactate => (R)-2,3-Dihydroxy-3-methylbutanoate. (R)-2,3-Dihydroxy-3-methylbutanoate + NADP+ <=> (S)-2-Acetolactate + NADPH + H+ (R04439, EC 1.1.1.86). Catalysed by ketol-acid reductoisomerase: BM45_3821, ilvC.
4) (R)-2,3-Dihydroxy-3-methylbutanoate => 3-Methyl-2-oxobutanoic acid. (R)-2,3-Dihydroxy-3-methylbutanoate <=> 3-Methyl-2-oxobutanoic acid + H2O (R04441, EC 4.2.1.9). Catalysed by dihydroxy-acid dehydratase: ilvD (BM45_1091).
5) 3-Methyl-2-oxobutanoic acid => L-Valine. L-Valine + 2-Oxoglutarate <=> 3-Methyl-2-oxobutanoic acid + L-Glutamate (R01214, EC 2.6.1.42). Catalysed by branched-chain amino acid aminotransferase: ilvE (BM45_609).
6) New starting compound: 2-Oxobutanoate => (S)-2-Aceto-2-hydroxybutanoate. Pyruvate + 2-Oxobutanoate <=> (S)-2-Aceto-2-hydroxybutanoate + CO2 (R08648, EC 2.2.1.6). Catalysed by acetolactate synthase I/II/III large subunit: BM45_3278, BM45_4303, BM45_2916, ilvB; acetolactate synthase I/III small subunit: ilvN.
7) (S)-2-Aceto-2-hydroxybutanoate <=> (R)-3-Hydroxy-3-methyl-2-oxopentanoate (R05069, EC 1.1.1.86). Catalysed by ketol-acid reductoisomerase: BM45_3821, ilvC.
8) (R)-3-Hydroxy-3-methyl-2-oxopentanoate <=> (R)-2,3-Dihydroxy-3-methylpentanoate. (R)-2,3-Dihydroxy-3-methylpentanoate + NADP+ <=> (R)-3-Hydroxy-3-methyl-2-oxopentanoate + NADPH + H+ (R05068, EC 1.1.1.86). Catalysed by ketol-acid reductoisomerase: BM45_3821, ilvC.
9) (R)-2,3-Dihydroxy-3-methylpentanoate => (S)-3-Methyl-2-oxopentanoic acid. (R)-2,3-Dihydroxy-3-methylpentanoate <=> (S)-3-Methyl-2-oxopentanoic acid + H2O (R05070, EC 4.2.1.9). Catalysed by dihydroxy-acid dehydratase: ilvD.
10) (S)-3-Methyl-2-oxopentanoic acid => L-Isoleucine. L-Isoleucine + 2-Oxoglutarate <=> (S)-3-Methyl-2-oxopentanoic acid + L-Glutamate (R02199, EC 2.6.1.42). Catalysed by branched-chain amino acid aminotransferase: ilvE.

[Leucine biosynthesis, 2-oxoisovalerate => 2-oxoisocaproate (module M00432, complete in this genome)]
1) 3-Methyl-2-oxobutanoic acid + Acetyl-CoA => alpha-Isopropylmalate. alpha-Isopropylmalate + CoA <=> Acetyl-CoA + 3-Methyl-2-oxobutanoic acid + H2O (R01213, EC 2.3.3.13). Catalysed by 2-isopropylmalate synthase: leuA (BM45_2857), BM45_2175.
2) alpha-Isopropylmalate <=> (2R,3S)-3-Isopropylmalate. alpha-Isopropylmalate <=> 2-Isopropylmaleate + H2O (R03968, EC 4.2.1.33). Catalysed by 3-isopropylmalate/(R)-2-methylmalate dehydratase large subunit: leuC (BM45_4082); 3-isopropylmalate/(R)-2-methylmalate dehydratase small subunit: leuD (BM45_4080). Then: (2R,3S)-3-Isopropylmalate <=> 2-Isopropylmaleate + H2O (R04001, EC 4.2.1.33). Catalysed by 3-isopropylmalate/(R)-2-methylmalate dehydratase large subunit: leuC; 3-isopropylmalate/(R)-2-methylmalate dehydratase small subunit: leuD.
3) (2R,3S)-3-Isopropylmalate => 4-Methyl-2-oxopentanoate. (2R,3S)-3-Isopropylmalate + NAD+ <=> (2S)-2-Isopropyl-3-oxosuccinate + NADH + H+ (R04426, EC 1.1.1.85). Catalysed by 3-isopropylmalate dehydrogenase: leuB (BM45_4079). Then: 4-Methyl-2-oxopentanoate + CO2 <=> (2S)-2-Isopropyl-3-oxosuccinate (R01652). Non-enzymatic.

[Isoleucine biosynthesis, pyruvate => 2-oxobutanoate (module M00535, partly present)]
1) Pyruvate => (R)-2-Methylmalate. Reaction R07399. No gene is listed for this step.
2) (R)-2-Methylmalate => 2-Methylmaleate. (R)-2-Methylmalate <=> 2-Methylmaleate + H2O (R03896, EC 4.2.1.35). Catalysed by 3-isopropylmalate/(R)-2-methylmalate dehydratase large subunit: leuC; 3-isopropylmalate/(R)-2-methylmalate dehydratase small subunit: leuD.
3) 2-Methylmaleate => D-erythro-3-Methylmalate. 2-Methylmaleate + H2O <=> D-erythro-3-Methylmalate (R03898, EC 4.2.1.35). Catalysed by 3-isopropylmalate/(R)-2-methylmalate dehydratase large subunit: leuC; 3-isopropylmalate/(R)-2-methylmalate dehydratase small subunit: leuD.
4) D-erythro-3-Methylmalate => 2-Oxobutanoate. 2-Oxobutanoate + CO2 + NADH + H+ <=> D-erythro-3-Methylmalate + NAD+ (R00994, EC 1.1.1.85). Catalysed by 3-isopropylmalate dehydrogenase: leuB.

[Further reactions]
  L-Threonine => 2-Oxobutanoate. L-Threonine <=> 2-Oxobutanoate + Ammonia (R00996, EC 4.3.1.19). Catalysed by threonine dehydratase: ilvA (BM45_3531), BM45_3535, psdht (BM45_1416), ilvA (BM45_507).
  3-Methyl-2-oxobutanoic acid <=> L-Valine. L-Valine + Pyruvate <=> 3-Methyl-2-oxobutanoic acid + L-Alanine (R01215, EC 2.6.1.66). Catalysed by alanine-synthesizing transaminase: BM45_1518.
  L-Leucine <=> 4-Methyl-2-oxopentanoate. L-Leucine + 2-Oxoglutarate <=> 4-Methyl-2-oxopentanoate + L-Glutamate (R01090, EC 2.6.1.42). Catalysed by branched-chain amino acid aminotransferase: ilvE.

[Modules complete in this genome]
  Valine/isoleucine biosynthesis, pyruvate => valine / 2-oxobutanoate => isoleucine (M00019)
  Isoleucine biosynthesis, threonine => 2-oxobutanoate => isoleucine (M00570)
  Leucine biosynthesis, 2-oxoisovalerate => 2-oxoisocaproate (M00432)
